Glycine and Serine Metabolism in Escherichia coli str. K-12 substr. MG1655
Subsystem of m9-EX_fru_e:10.0Context_Model (extrevaro/e-merlin), a genome-scale metabolic model of Escherichia coli str. K-12 substr. MG1655. It holds 11 reactions and 13 genes.
The model file names no subsystems; reactions are grouped by the subsystem or pathway that their identifiers have in BiGG, VMH, KEGG or MetaCyc, so a group may be only a fragment of its pathway.

- ATP C10H12N5O13P3 + (R)-Glycerate → ADP C10H12N5O10P2 + D-Glycerate 2-phosphate + H+ in the cytosol. Glycerate kinase (EC 2.7.1.165, 2.7.1.31), encoded by garK.
- N-Methyltryptophan + H2O + O2 → Formaldehyde + Hydrogen peroxide + L-Tryptophan in the cytosol. N-methyltryptophan oxidase (EC 1.5.3.2), encoded by solA.
- 3-Phospho-D-glycerate + Nicotinamide adenine dinucleotide → 3-Phosphohydroxypyruvate + H+ + Nicotinamide adenine dinucleotide - reduced in the cytosol. Phosphoglycerate dehydrogenase (EC 1.1.1.95), encoded by serA.
- 3-Phosphohydroxypyruvate + L-Glutamate → 2-Oxoglutarate + O-Phospho-L-serine in the cytosol. Phosphoserine transaminase (EC 2.6.1.52), encoded by serC.
- H2O + O-Phospho-L-serine → Phosphate + L-Serine in the cytosol. Phosphoserine phosphatase (L-serine) (EC 3.1.3.3), encoded by serB.
- 5,6,7,8-Tetrahydrofolate + L-Serine ⇌ Glycine + H2O + 5,10-Methylenetetrahydrofolate in the cytosol. Glycine hydroxymethyltransferase, reversible (EC 2.1.2.1), encoded by glyA.
- Acetyl-CoA + Glycine ⇌ L-2-Amino-3-oxobutanoate + Coenzyme A in the cytosol. Glycine C-acetyltransferase (EC 2.3.1.29, 2.3.1.37), encoded by kbl.
- L-Serine → Ammonium + Pyruvate in the cytosol. L-serine deaminase (EC 4.3.1.15, 4.3.1.17, 4.3.1.19), encoded by sdaA or sdaB or tnaA or tdcG.
- H2O + O2 + Sarcosine C3H7NO2 → Formaldehyde + Glycine + Hydrogen peroxide in the cytosol. Sarcosine oxidase (EC 1.5.3.1), encoded by solA.
- H2O + O-Phospho-L-serine → Phosphate + L-Serine in the periplasm. Phospho-L-serine phosphatase (periplasmic) (EC 3.1.3.3), encoded by aphA.
- Nicotinamide adenine dinucleotide + L-Threonine → L-2-Amino-3-oxobutanoate + H+ + Nicotinamide adenine dinucleotide - reduced in the cytosol. L-threonine dehydrogenase (EC 1.1.1.103), encoded by tdh.

Genes: glyA, kbl, garK, solA, serA, serC, serB, aphA, sdaA, sdaB, tnaA, tdcG, tdh